Phospholipid Biosynthesis CL(19:0cycw7/19:0cycw7/14:0/19:0cycw7) (SMP0121768, PW123076)

Organism: Pseudomonas aeruginosa
Category: Metabolic
Propagated by homology from PW001443

Reactions
1. Dihydroxyacetone phosphate + Hydrogen Ion + NADPH => NADP + Glycerol 3-phosphate; catalyst: glycerol-3-phosphate dehydrogenase (aerobic); EC 1.1.1.94
2. CDP-DG(14:0/19:0cycw7) + Glycerol 3-phosphate => Cytidine monophosphate + Hydrogen Ion + PGP(14:0/19:0cycw7); EC 2.7.8.5
3. Water + PGP(14:0/19:0cycw7) => PG(14:0/19:0cycw7) + Phosphate; catalyst: phosphatidylglycerophosphatase
4. PG(19:0cycw7/19:0cycw7) + PG(14:0/19:0cycw7) => Glycerol + CL(19:0cycw7/19:0cycw7/14:0/19:0cycw7); catalyst: cardiolipin synthase (clsA); EC 2.7.8.-
5. acyl-[acp] + Glycerol 3-phosphate => a holo-[acyl-carrier protein] + LPA(19:0cycw7/0:0); catalyst: Glycerol-3-phosphate acyltransferase (plsB); EC 2.3.1.15
6. LPA(19:0cycw7/0:0) + acyl-[acp] => a holo-[acyl-carrier protein] + PA(19:0cycw7/19:0cycw7); EC 2.3.1.51
7. Cytidine triphosphate + Hydrogen Ion + PA(19:0cycw7/19:0cycw7) => CDP-DG(19:0cycw7/19:0cycw7) + Pyrophosphate
8. CDP-DG(19:0cycw7/19:0cycw7) + L-Serine => Cytidine monophosphate + PS(19:0cycw7/19:0cycw7) + Hydrogen Ion
9. PS(19:0cycw7/19:0cycw7) + Hydrogen Ion => PE(19:0cycw7/19:0cycw7) + Carbon dioxide; catalyst: Phosphatidylserine decarboxylase proenzyme (psd)
10. PE(19:0cycw7/19:0cycw7) + PG(14:0/19:0cycw7) => Ethanolamine + CL(19:0cycw7/19:0cycw7/14:0/19:0cycw7)
11. LPA(19:0cycw7/0:0) + 11,12-Methyleneoctadecanoyl-CoA => Coenzyme A + PA(19:0cycw7/19:0cycw7)
12. 11,12-Methyleneoctadecanoyl-CoA + Glycerol 3-phosphate => Coenzyme A + LPA(19:0cycw7/0:0); catalyst: Glycerol-3-phosphate acyltransferase (plsB)

Linked pathways
Glycolysis and Pyruvate Dehydrogenase (SMP0000807) via Dihydroxyacetone phosphate

Proteins
Cardiolipin synthase A (clsA, B7V5T6); acyl-[acp]; Phosphatidylserine decarboxylase proenzyme (psd, A6VD70); Glycerol-3-phosphate acyltransferase (plsB, B7V2U0)

Metabolites
11,12-Methyleneoctadecanoyl-CoA; CDP-DG(14:0/19:0cycw7); CDP-DG(19:0cycw7/19:0cycw7); CL(19:0cycw7/19:0cycw7/14:0/19:0cycw7); Carbon dioxide; Coenzyme A; Cytidine monophosphate; Cytidine triphosphate; Dihydroxyacetone phosphate; Ethanolamine; Glycerol; Glycerol 3-phosphate; Hydrogen Ion; L-Serine; LPA(19:0cycw7/0:0); NADP; NADPH; PA(19:0cycw7/19:0cycw7); PE(19:0cycw7/19:0cycw7); PG(14:0/19:0cycw7); PG(19:0cycw7/19:0cycw7); PGP(14:0/19:0cycw7); PS(19:0cycw7/19:0cycw7); Phosphate; Pyrophosphate; Water; a holo-[acyl-carrier protein]

Summary
Phospholipids are membrane components in P. aeruginosa. All phospholipids contain sn-glycerol-3-phosphate esterified with fatty acids at the sn-1 and sn-2 positions. The reaction starts from a glycerone phosphate (dihydroxyacetone phosphate) produced in glycolysis. The glycerone phosphate is transformed into an sn-glycerol 3-phosphate (glycerol 3 phosphate) by NADPH-driven glycerol-3-phosphate dehydrogenase. sn-Glycerol 3-phosphate is transformed to a 1-acyl-sn-glycerol 3-phosphate (lysophosphatidic acid). This can be achieved by an sn-glycerol-3-phosphate acyltransferase that interacts either with a long-chain acyl-CoA or with an acyl-[acp]. The 1-acyl-sn-glycerol 3-phosphate is transformed into a 1,2-diacyl-sn-glycerol 3-phosphate (phosphatidic acid) through a 1-acylglycerol-3-phosphate O-acyltransferase. This compound is then converted into a CPD-diacylglycerol through a CTP phosphatidate cytididyltransferase. CPD-diacylglycerol can be transformed either into an L-1-phosphatidylserine or an L-1-phosphatidylglycerol-phosphate through a phosphatidylserine synthase or a phosphatidylglycerophosphate synthase, respectively. The L-1-phosphatidylserine transforms into L-1-phosphatidylethanolamine through a phosphatidylserine decarboxylase. On the other hand, L-1-phosphatidylglycerol-phosphate gets transformed into an L-1-phosphatidyl-glycerol through a phosphatidylglycerophosphatase. These 2 products combine to produce a cardiolipin and an ethanolamine. The L-1 phosphatidyl-glycerol can also interact with cardiolipin synthase resulting in a glycerol and a cardiolipin.